One subsystem of NP_bin_15_pep (JianfengLiu1/Biohydrogen_GEMs_iMeta), a genome-scale metabolic model of an organism or community that the file does not name: 4 reactions.
The model file names no subsystems; reactions are grouped by the subsystem or pathway that their identifiers have in BiGG, VMH, KEGG or MetaCyc, so a group may be only a fragment of its pathway.

1. HAMt
   Hydroxylamine [extracellular space] → Hydroxylamine [cytosol]

2. IBUTt
   Isobutyric acid [cytosol] → Isobutyric acid [extracellular space]

3. IVALt
   Isovalerate [cytosol] → Isovalerate [extracellular space]

4. Thiamine transprot (passive - red blood cell)
   Thiamin [extracellular space] ⇌ Thiamin [cytosol]
   MetaNetX MNXR131128

Subsystem: Transport of unknown mechanism